# Cardiolipin Biosynthesis CL(15:0/i-15:0/24:0/24:0) (SMP0663489)

Organism: Rattus norvegicus
Category: Metabolite Pathway / Metabolic
Propagated by homology from SMP0222976

## Summary
Cardiolipin (CL) is an important component of the inner mitochondrial membrane where it constitutes about 20% of the total lipid composition. It is essential for the optimal function of numerous enzymes that are involved in mitochondrial energy metabolism (Wikipedia). Cardiolipin biosynthesis occurs mainly in the mitochondria, but there also exists an alternative synthesis route for CDP-diacylglycerol that takes place in the endoplasmic reticulum. This second route may supplement this pathway. All membrane-localized enzymes are coloured dark green in the image. First, dihydroxyacetone phosphate (or glycerone phosphate) from glycolysis is used by the cytosolic enzyme glycerol-3-phosphate dehydrogenase [NAD(+)] to synthesize sn-glycerol 3-phosphate. Second, the mitochondrial outer membrane enzyme glycerol-3-phosphate acyltransferase esterifies an acyl-group to the sn-1 position of sn-glycerol 3-phosphate to form 1-acyl-sn-glycerol 3-phosphate (lysophosphatidic acid or LPA). Third, the enzyme 1-acyl-sn-glycerol-3-phosphate acyltransferase converts LPA into phosphatidic acid (PA or 1,2-diacyl-sn-glycerol 3-phosphate) by esterifying an acyl-group to the sn-2 position of the glycerol backbone. PA is then transferred to the inner mitochondrial membrane to continue cardiolipin synthesis. Fourth, magnesium-dependent phosphatidate cytidylyltransferase catalyzes the conversion of PA into CDP-diacylglycerol. Fifth, CDP-diacylglycerol--glycerol-3-phosphate 3-phosphatidyltransferase synthesizes phosphatidylglycerophosphate (PGP). Sixth, phosphatidylglycerophosphatase and protein-tyrosine phosphatase dephosphorylates PGP to form phosphatidylglycerol (PG). Last, cardiolipin synthase catalyzes the synthesis of cardiolipin by transferring a phosphatidyl group from a second CDP-diacylglycerol to PG. It requires a divalent metal cation cofactor.

## References
PMID 15057822, PMID 22673903, PMID 15489334, PMID 15632090